Pterin biosynthesis in Shewanella oneidensis
Subsystem of Shewanella_oneidensis_MR-1_SEED_model (yw595/SEED), a genome-scale metabolic model of Shewanella oneidensis. It holds 8 reactions and 4 genes.

reaction | equation | compartment | EC | gene rule | PMID
rxn00302: GTP 7,8-8,9-dihydrolase | H2O + GTP → Formamidopyrimidine nucleoside triphosphate | cytosol | 3.5.4.16 | peg.3855 | -
rxn03419: Formamidopyrimidine nucleoside triphosphate 7,8-8,9-dihydrolase | H2O + Formamidopyrimidine nucleoside triphosphate ⇌ Formate + H+ + 2,5-Diaminopyrimidine nucleoside triphosphate | cytosol | 3.5.4.16 | peg.3855 | -
rxn03421: GTP 7,8-8,9-dihydrolase | 2,5-Diaminopyrimidine nucleoside triphosphate ⇌ 2,5-Diamino-6-(5'-triphosphoryl-3',4'-trihydroxy-2'-oxopentyl)- amino-4-oxopyrimidine | cytosol | 3.5.4.16 | peg.3855 | -
rxn03174: 2-Amino-4-hydroxy-6-(erythro-1,2,3-trihydroxypropyl) | 2,5-Diamino-6-(5'-triphosphoryl-3',4'-trihydroxy-2'-oxopentyl)- amino-4-oxopyrimidine → H2O + 7,8-Dihydroneopterin 3'-triphosphate | cytosol | 3.5.4.16 | peg.3855 | -
rxn01313: NADH:6,7-dihydropteridine oxidoreductase | NADH + H+ + Dihydrobiopterin ⇌ NAD + Tetrahydrobiopterin | cytosol | 1.5.1.34 | peg.3378 | -
rxn01314: NADPH:6,7-dihydropteridine oxidoreductase | NADPH + H+ + Dihydrobiopterin ⇌ NADP + Tetrahydrobiopterin | cytosol | 1.5.1.34 | peg.3378 | -
rxn04989: L-phenylalanine,tetrahydrobiopterin:oxygen | O2 + L-Phenylalanine + Tetrahydrobiopterin → L-Tyrosine + 4a-Hydroxytetrahydrobiopterin | cytosol | 1.14.16.1 | peg.1532 | -
rxn03236: 4a-hydroxytetrahydrobiopterin hydro-lyase | 4a-Hydroxytetrahydrobiopterin ⇌ H2O + Dihydrobiopterin | cytosol | 4.2.1.96 | peg.1533 | -

Genes: peg.3855, peg.3378, peg.1533, peg.1532